A KEGG organism pathway
Organism: Pantoea rwandensis (Prokaryotes > Bacteria > Enterobacteria > Pantoea) (part 4 of 9)
The steps and any description are KEGG's general ones. This genome's genes are matched to them by orthology.

Reaction sequence 43:
Step 4: 2-Dehydro-3-deoxy-D-gluconate <=> 2-Dehydro-3-deoxy-6-phospho-D-gluconate. Reaction R01541 (LH22_01605, LH22_02125), as in step 4 of reaction sequence 35.
Step 5: 2-Dehydro-3-deoxy-6-phospho-D-gluconate <=> Pyruvate + D-Glyceraldehyde 3-phosphate. Reaction R05605 (LH22_11230), as in step 5 of reaction sequence 35.

Reaction sequence 44:
Step 1: L-Arginine <=> N2-Succinyl-L-arginine. Succinyl-CoA + L-Arginine <=> CoA + N2-Succinyl-L-arginine (R00832, EC 2.3.1.109). Catalysed by arginine N-succinyltransferase: LH22_14095.
Step 2: N2-Succinyl-L-arginine <=> N2-Succinyl-L-ornithine. N2-Succinyl-L-arginine + 2 H2O <=> N2-Succinyl-L-ornithine + CO2 + 2 Ammonia (R04189, EC 3.5.3.23). Catalysed by succinylarginine dihydrolase: LH22_14085.
Step 3: N2-Succinyl-L-ornithine <=> N-Succinyl-L-glutamate 5-semialdehyde. N2-Succinyl-L-ornithine + 2-Oxoglutarate <=> N-Succinyl-L-glutamate 5-semialdehyde + L-Glutamate (R04217, EC 2.6.1.81). Catalysed by succinylornithine aminotransferase: LH22_14100.
Step 4: N-Succinyl-L-glutamate 5-semialdehyde <=> N-Succinyl-L-glutamate. N-Succinyl-L-glutamate 5-semialdehyde + NAD+ + H2O <=> N-Succinyl-L-glutamate + NADH + H+ (R05049, EC 1.2.1.71). Catalysed by succinylglutamic semialdehyde dehydrogenase: astD (LH22_14090).
Step 5: N-Succinyl-L-glutamate <=> L-Glutamate. N-Succinyl-L-glutamate + H2O <=> L-Glutamate + Succinate (R00411, EC 3.5.1.96). Catalysed by succinylglutamate desuccinylase: LH22_14080.

Reaction sequence 45:
Step 1: GTP <=> (8S)-3',8-Cyclo-7,8-dihydroguanosine 5'-triphosphate. GTP + S-Adenosyl-L-methionine + Reduced acceptor <=> (8S)-3',8-Cyclo-7,8-dihydroguanosine 5'-triphosphate + 5'-Deoxyadenosine + L-Methionine + Acceptor (R09394, EC 4.1.99.22). Catalysed by GTP 3',8-cyclase: moaA (LH22_16355).
Step 2: (8S)-3',8-Cyclo-7,8-dihydroguanosine 5'-triphosphate <=> Precursor Z. (8S)-3',8-Cyclo-7,8-dihydroguanosine 5'-triphosphate + H2O <=> Precursor Z + Diphosphate (R11372, EC 4.6.1.17). Catalysed by cyclic pyranopterin monophosphate synthase: moaC (LH22_16345).
Step 3: Precursor Z <=> Molybdopterin. Precursor Z + 2 Thiocarboxy-[sulfur-carrier protein] <=> Molybdopterin + 2 Sulfur-carrier protein (R09395, EC 2.8.1.12). Catalysed by molybdopterin synthase catalytic subunit: moaE (LH22_16335).
Step 4: Molybdopterin <=> Adenylated molybdopterin. ATP + Molybdopterin <=> Diphosphate + Adenylated molybdopterin (R09726, EC 2.7.7.75). Catalysed by molybdopterin adenylyltransferase: mogA (LH22_19130).
Step 5: Adenylated molybdopterin <=> Molybdoenzyme molybdenum cofactor. Adenylated molybdopterin + Molybdate <=> Molybdoenzyme molybdenum cofactor + AMP + H2O (R09735, EC 2.10.1.1). Catalysed by molybdopterin molybdotransferase: LH22_15880.

Reaction sequence 46:
Step 1: Uracil <=> (Z)-3-Ureidoacrylate peracid. Uracil + Reduced FMN + Oxygen <=> (Z)-3-Ureidoacrylate peracid + FMN (R09936, EC 1.14.99.46). Catalysed by pyrimidine oxygenase: LH22_15225; flavin reductase: LH22_02280, LH22_15245.
Step 2: (Z)-3-Ureidoacrylate peracid <=> (Z)-3-Peroxyaminoacrylate. (Z)-3-Ureidoacrylate peracid + H2O <=> (Z)-3-Peroxyaminoacrylate + Carbamate (R09947, EC 3.5.1.110). Catalysed by ureidoacrylate peracid hydrolase: LH22_15230.
Step 3: (Z)-3-Peroxyaminoacrylate <=> Aminoacrylate (R09982). Catalysed by aminoacrylate peracid reductase: LH22_15235.
Step 4: Aminoacrylate <=> 3-Oxopropanoate. Aminoacrylate + H2O <=> 3-Oxopropanoate + Ammonia (R09983, EC 3.5.1.-). Catalysed by aminoacrylate hydrolase: LH22_15240.
Step 5: 3-Oxopropanoate <=> 3-Hydroxypropanoate. 3-Hydroxypropanoate + NADP+ <=> 3-Oxopropanoate + NADPH + H+ (R09289, EC 1.1.1.-). Catalysed by 3-hydroxypropanoate dehydrogenase: LH22_02275; 3-hydroxy acid dehydrogenase / malonic semialdehyde reductase: LH22_12640.

Reaction sequence 47:
Step 1: IMP <=> N6-(1,2-Dicarboxyethyl)-AMP. GTP + IMP + L-Aspartate <=> GDP + Orthophosphate + N6-(1,2-Dicarboxyethyl)-AMP (R01135, EC 6.3.4.4). Catalysed by adenylosuccinate synthase: LH22_04615.
Step 2: N6-(1,2-Dicarboxyethyl)-AMP <=> AMP. N6-(1,2-Dicarboxyethyl)-AMP <=> Fumarate + AMP (R01083, EC 4.3.2.2). Catalysed by adenylosuccinate lyase: LH22_14625.
Step 3: AMP <=> ADP. ATP + AMP <=> 2 ADP (R00127, EC 2.7.4.3). Catalysed by adenylate kinase: adk (LH22_17350).
Step 4: ADP <=> ATP. ATP + NDP <=> ADP + Nucleoside triphosphate (R00331, EC 2.7.4.6). Catalysed by nucleoside-diphosphate kinase: LH22_07880.

Reaction sequence 48:
Step 1: L-Arginine <=> Agmatine. L-Arginine <=> Agmatine + CO2 (R00566, EC 4.1.1.19). Catalysed by arginine decarboxylase: LH22_06200.
Step 2: Agmatine <=> Putrescine. Agmatine + H2O <=> Putrescine + Urea (R01157, EC 3.5.3.11). Catalysed by agmatinase: LH22_06325.
Step 3: New starting compound: S-Adenosyl-L-methionine <=> S-Adenosylmethioninamine. Reaction R00178 (LH22_18680, LH22_20165), as in step 2 of reaction sequence 8.
Step 4: S-Adenosylmethioninamine + Putrescine <=> Spermidine. Reaction R01920 (LH22_18675), as in step 3 of reaction sequence 8.

Reaction sequence 49:
Step 1: D-Ribulose 5-phosphate <=> D-Arabinose 5-phosphate. D-Arabinose 5-phosphate <=> D-Ribulose 5-phosphate (R01530, EC 5.3.1.13). Catalysed by arabinose-5-phosphate isomerase: LH22_19920.
Step 2: D-Arabinose 5-phosphate <=> 3-Deoxy-D-manno-octulosonate 8-phosphate. 3-Deoxy-D-manno-octulosonate 8-phosphate + Orthophosphate <=> Phosphoenolpyruvate + D-Arabinose 5-phosphate + H2O (R03254, EC 2.5.1.55). Catalysed by 2-dehydro-3-deoxyphosphooctonate aldolase (KDO 8-P synthase): LH22_10990.
Step 3: 3-Deoxy-D-manno-octulosonate 8-phosphate <=> 3-Deoxy-D-manno-octulosonate. 3-Deoxy-D-manno-octulosonate 8-phosphate + H2O <=> 3-Deoxy-D-manno-octulosonate + Orthophosphate (R03350, EC 3.1.3.45). Catalysed by 3-deoxy-D-manno-octulosonate 8-phosphate phosphatase (KDO 8-P phosphatase): LH22_19925.
Step 4: 3-Deoxy-D-manno-octulosonate <=> CMP-3-deoxy-D-manno-octulosonate. CTP + 3-Deoxy-D-manno-octulosonate <=> Diphosphate + CMP-3-deoxy-D-manno-octulosonate (R03351, EC 2.7.7.38). Catalysed by 3-deoxy-manno-octulosonate cytidylyltransferase (CMP-KDO synthetase): LH22_15530.

Reaction sequence 50:
Step 1: Sulfate <=> Adenylyl sulfate. ATP + Sulfate <=> Diphosphate + Adenylyl sulfate (R00529, EC 2.7.7.4). Catalysed by sulfate adenylyltransferase subunit 1: cysN (LH22_06990); sulfate adenylyltransferase subunit 2: LH22_06985.
Step 2: Adenylyl sulfate <=> 3'-Phosphoadenylyl sulfate. ATP + Adenylyl sulfate <=> ADP + 3'-Phosphoadenylyl sulfate (R00509, EC 2.7.1.25). Catalysed by adenylylsulfate kinase: LH22_06995.
Step 3: 3'-Phosphoadenylyl sulfate <=> Sulfite. Thioredoxin + 3'-Phosphoadenylyl sulfate <=> Thioredoxin disulfide + Sulfite + Adenosine 3',5'-bisphosphate (R02021, EC 1.8.4.8). Catalysed by phosphoadenosine phosphosulfate reductase: LH22_06965.
Step 4: Sulfite <=> Hydrogen sulfide. Hydrogen sulfide + 3 NADP+ + 3 H2O <=> Sulfite + 3 NADPH + 3 H+ (R00858, EC 1.8.1.2). Catalysed by sulfite reductase (NADPH) flavoprotein alpha-component: cysJ (LH22_06955), LH22_20000; sulfite reductase (NADPH) hemoprotein beta-component: LH22_06960.

Reaction sequence 51:
Step 1: Glycine + Lipoylprotein <=> [Protein]-S8-aminomethyldihydrolipoyllysine + CO2 (R03425, EC 1.4.4.2). Catalysed by glycine cleavage system P protein (glycine dehydrogenase): LH22_06455.
Step 2: [Protein]-S8-aminomethyldihydrolipoyllysine + Tetrahydrofolate <=> Dihydrolipoylprotein + 5,10-Methylenetetrahydrofolate + Ammonia (R04125, EC 2.1.2.10). Catalysed by glycine cleavage system T protein (aminomethyltransferase): gcvT (LH22_06445).
Step 3: Dihydrolipoylprotein <=> Lipoylprotein. Dihydrolipoylprotein + NAD+ <=> Lipoylprotein + NADH + H+ (R03815, EC 1.8.1.4). Catalysed by dihydrolipoyl dehydrogenase: LH22_18755.
Step 4: From the substrate of step 2: Glycine + Tetrahydrofolate <=> Ammonia + 5,10-Methylenetetrahydrofolate. Glycine + Tetrahydrofolate + NAD+ <=> 5,10-Methylenetetrahydrofolate + Ammonia + CO2 + NADH + H+ (R01221, EC 1.4.1.27). Catalysed by glycine cleavage system P protein (glycine dehydrogenase): LH22_06455; dihydrolipoyl dehydrogenase: LH22_18755; glycine cleavage system T protein (aminomethyltransferase): gcvT; glycine cleavage system H protein: LH22_06450.

Reaction sequence 52:
Step 1: D-Galactose <=> alpha-D-Galactose (R10619, EC 5.1.3.3). Catalysed by aldose 1-epimerase: galM (LH22_16460).
Step 2: alpha-D-Galactose <=> alpha-D-Galactose 1-phosphate. ATP + alpha-D-Galactose <=> ADP + alpha-D-Galactose 1-phosphate (R01092, EC 2.7.1.6). Catalysed by galactokinase: LH22_16455.
Step 3: alpha-D-Galactose 1-phosphate + UDP-glucose <=> UDP-alpha-D-galactose + D-Glucose 1-phosphate. UDP-glucose + alpha-D-Galactose 1-phosphate <=> D-Glucose 1-phosphate + UDP-alpha-D-galactose (R00955, EC 2.7.7.12). Catalysed by UDPglucose--hexose-1-phosphate uridylyltransferase: LH22_16450.
Step 4: UDP-alpha-D-galactose <=> UDP-glucose. UDP-glucose <=> UDP-alpha-D-galactose (R00291, EC 5.1.3.2). Catalysed by UDP-glucose 4-epimerase: LH22_09660, LH22_09710.

Reaction sequence 53:
Step 1: 3-Methyl-2-oxobutanoic acid + Acetyl-CoA <=> alpha-Isopropylmalate. alpha-Isopropylmalate + CoA <=> Acetyl-CoA + 3-Methyl-2-oxobutanoic acid + H2O (R01213, EC 2.3.3.13). Catalysed by 2-isopropylmalate synthase: LH22_13380, LH22_18950.
Step 2: alpha-Isopropylmalate => (2R,3S)-3-Isopropylmalate. alpha-Isopropylmalate <=> 2-Isopropylmaleate + H2O (R03968, EC 4.2.1.33). Catalysed by 3-isopropylmalate/(R)-2-methylmalate dehydratase large subunit: LH22_18960; 3-isopropylmalate/(R)-2-methylmalate dehydratase small subunit: leuD (LH22_18965). Then: (2R,3S)-3-Isopropylmalate <=> 2-Isopropylmaleate + H2O (R04001, EC 4.2.1.33). Catalysed by 3-isopropylmalate/(R)-2-methylmalate dehydratase large subunit: LH22_18960; 3-isopropylmalate/(R)-2-methylmalate dehydratase small subunit: leuD.
Step 3: (2R,3S)-3-Isopropylmalate <=> 4-Methyl-2-oxopentanoate. (2R,3S)-3-Isopropylmalate + NAD+ <=> (2S)-2-Isopropyl-3-oxosuccinate + NADH + H+ (R04426, EC 1.1.1.85). Catalysed by 3-isopropylmalate dehydrogenase: LH22_18955. Then: 4-Methyl-2-oxopentanoate + CO2 <=> (2S)-2-Isopropyl-3-oxosuccinate (R01652). Non-enzymatic.

Reaction sequence 54 (genes listed for only part of it):
Step 1: Acetyl-CoA <=> Malonyl-CoA. ATP + Acetyl-CoA + HCO3- <=> ADP + Orthophosphate + Malonyl-CoA (R00742, EC 6.4.1.2). Catalysed by acetyl-CoA carboxylase, biotin carboxylase subunit: LH22_02155, LH22_04400; acetyl-CoA carboxylase carboxyl transferase subunit alpha: LH22_18415; acetyl-CoA carboxylase carboxyl transferase subunit beta: LH22_08795; acetyl-CoA carboxylase biotin carboxyl carrier protein: LH22_04405.
Step 2: Malonyl-CoA <=> Malonyl-[acyl-carrier protein]. Malonyl-CoA + Acyl-carrier protein <=> CoA + Malonyl-[acyl-carrier protein] (R01626, EC 2.3.1.39). Catalysed by [acyl-carrier-protein] S-malonyltransferase: LH22_14775.
Step 3: From the substrate of step 1: Acetyl-CoA <=> Acetyl-[acyl-carrier protein]. Reaction R01624. No gene is listed for this step.
Step 4: Acetyl-[acyl-carrier protein] + Malonyl-[acyl-carrier protein] <=> Acetoacetyl-[acp]. Reaction R04355 (LH22_08740, LH22_15035, LH22_05925, LH22_14760, LH22_15020), as in step 1 of reaction sequence 1.
- Alternative to steps 3-4: Acetyl-CoA + Malonyl-[acyl-carrier protein] <=> Acetoacetyl-[acp]. Acetyl-CoA + Malonyl-[acyl-carrier protein] <=> Acetoacetyl-[acp] + CoA + CO2 (R10707, EC 2.3.1.180). Catalysed by 3-oxoacyl-[acyl-carrier-protein] synthase III: LH22_14780.

Reaction sequence 55:
Step 1: Pyruvate + Thiamin diphosphate => 2-(alpha-Hydroxyethyl)thiamine diphosphate. Pyruvate + Thiamin diphosphate <=> 2-(alpha-Hydroxyethyl)thiamine diphosphate + CO2 (R00014, EC 1.2.4.1, 2.2.1.6). Catalysed by pyruvate dehydrogenase E1 component: aceE (LH22_18765); acetolactate synthase I/II/III large subunit: LH22_03135, LH22_18945; acetolactate synthase I/III small subunit: ilvH; acetolactate synthase II small subunit: ilvM.
Step 2: 2-(alpha-Hydroxyethyl)thiamine diphosphate + Enzyme N6-(lipoyl)lysine <=> [Dihydrolipoyllysine-residue acetyltransferase] S-acetyldihydrolipoyllysine + Thiamin diphosphate (R03270, EC 1.2.4.1). Catalysed by pyruvate dehydrogenase E1 component: aceE.
Step 3: [Dihydrolipoyllysine-residue acetyltransferase] S-acetyldihydrolipoyllysine => Acetyl-CoA + Enzyme N6-(dihydrolipoyl)lysine. Acetyl-CoA + Enzyme N6-(dihydrolipoyl)lysine <=> CoA + [Dihydrolipoyllysine-residue acetyltransferase] S-acetyldihydrolipoyllysine (R02569, EC 2.3.1.12). Catalysed by pyruvate dehydrogenase E2 component (dihydrolipoyllysine-residue acetyltransferase): aceF (LH22_18760).
- Alternative to steps 1-3: Pyruvate <=> Acetyl-CoA. Pyruvate + CoA + NAD+ <=> Acetyl-CoA + CO2 + NADH + H+ (R00209, EC 1.2.1.104). Catalysed by pyruvate dehydrogenase E1 component: aceE; dihydrolipoyl dehydrogenase: LH22_18755; pyruvate dehydrogenase E2 component (dihydrolipoyllysine-residue acetyltransferase): aceF. Alternatively: 2 Reduced ferredoxin + Acetyl-CoA + CO2 + 2 H+ <=> 2 Oxidized ferredoxin + Pyruvate + CoA (R01196, EC 1.2.7.1). Catalysed by pyruvate-ferredoxin/flavodoxin oxidoreductase: LH22_12305. Alternatively: Pyruvate + CoA + Oxidized flavodoxin <=> Acetyl-CoA + CO2 + Reduced flavodoxin (R10866, EC 1.2.8.1). Catalysed by pyruvate-ferredoxin/flavodoxin oxidoreductase: LH22_12305.
Step 4: Enzyme N6-(dihydrolipoyl)lysine <=> Enzyme N6-(lipoyl)lysine. Reaction R07618 (LH22_18755), as in step 6 of reaction sequence 4.

Reaction sequence 56:
Step 1: D-Glucose 1-phosphate <=> dTDP-glucose. dTTP + D-Glucose 1-phosphate <=> Diphosphate + dTDP-glucose (R02328, EC 2.7.7.24). Catalysed by glucose-1-phosphate thymidylyltransferase: LH22_01535, LH22_06305, LH22_09675.
Step 2: dTDP-glucose <=> dTDP-4-oxo-6-deoxy-D-glucose. dTDP-glucose <=> dTDP-4-oxo-6-deoxy-D-glucose + H2O (R06513, EC 4.2.1.46). Catalysed by dTDP-glucose 4,6-dehydratase: LH22_01540, LH22_06295, LH22_09680.
Step 3: dTDP-4-oxo-6-deoxy-D-glucose <=> dTDP-4-dehydro-beta-L-rhamnose (R06514, EC 5.1.3.13). Catalysed by dTDP-4-dehydrorhamnose 3,5-epimerase: LH22_06310.
Step 4: dTDP-4-dehydro-beta-L-rhamnose <=> dTDP-L-rhamnose. dTDP-L-rhamnose + NADP+ <=> dTDP-4-dehydro-beta-L-rhamnose + NADPH + H+ (R02777, EC 1.1.1.133). Catalysed by dTDP-4-dehydrorhamnose reductase: LH22_06300.

Reaction sequence 57 (genes listed for only part of it):
Step 1: D-Glucose 1-phosphate <=> UDP-glucose. UTP + D-Glucose 1-phosphate <=> Diphosphate + UDP-glucose (R00289, EC 2.7.7.9). Catalysed by UTP--glucose-1-phosphate uridylyltransferase: LH22_09655, LH22_11695.
Step 2: UDP-glucose <=> Amylose. Reaction R00292. No gene is listed for this step.
Step 3: From the substrate of step 1: D-Glucose 1-phosphate <=> ADP-glucose. ATP + D-Glucose 1-phosphate <=> Diphosphate + ADP-glucose (R00948, EC 2.7.7.27). Catalysed by glucose-1-phosphate adenylyltransferase: glgC (LH22_00965).
Step 4: ADP-glucose <=> Amylose. ADP-glucose + Amylose <=> ADP + Amylose (R02421, EC 2.4.1.21). Catalysed by starch synthase: glgA (LH22_00960).
Step 5: Amylose <=> Starch (R02110, EC 2.4.1.18). Catalysed by 1,4-alpha-glucan branching enzyme: LH22_00975.

Reaction sequence 58:
Step 1: Octanoyl-[acp] <=> [Lipoyl-carrier protein E2]-N6-octanoyl-L-lysine. Octanoyl-[acp] + Lipoyl-carrier protein E2 <=> [Lipoyl-carrier protein E2]-N6-octanoyl-L-lysine + Acyl-carrier protein (R12427, EC 2.3.1.181). Catalysed by lipoyl(octanoyl) transferase: LH22_16920.
Step 2: [Lipoyl-carrier protein E2]-N6-octanoyl-L-lysine <=> Enzyme N6-(dihydrolipoyl)lysine. [Lipoyl-carrier protein E2]-N6-octanoyl-L-lysine + [Fe-S] cluster scaffold protein carrying a [4Fe-4S]2+ cluster + 2 S-Adenosyl-L-methionine + 2 Reduced [2Fe-2S] ferredoxin + 8 H+ <=> Enzyme N6-(dihydrolipoyl)lysine + [Fe-S] cluster scaffold protein + 2 Hydrogen sulfide + 4 Fe2+ + 2 L-Methionine + 2 5'-Deoxyadenosine + 2 Oxidized [2Fe-2S] ferredoxin (R12423, EC 2.8.1.8). Catalysed by lipoyl synthase: LH22_16925.
Step 3: From the substrate of step 1: Octanoyl-[acp] <=> [Glycine cleavage system H]-N6-octanoyl-L-lysine. Octanoyl-[acp] + Glycine cleavage system H <=> [Glycine cleavage system H]-N6-octanoyl-L-lysine + Acyl-carrier protein (R12428, EC 2.3.1.181). Catalysed by lipoyl(octanoyl) transferase: LH22_16920.
Step 4: [Glycine cleavage system H]-N6-octanoyl-L-lysine <=> Dihydrolipoylprotein. [Glycine cleavage system H]-N6-octanoyl-L-lysine + [Fe-S] cluster scaffold protein carrying a [4Fe-4S]2+ cluster + 2 S-Adenosyl-L-methionine + 2 Reduced [2Fe-2S] ferredoxin + 8 H+ <=> Dihydrolipoylprotein + [Fe-S] cluster scaffold protein + 2 Hydrogen sulfide + 4 Fe2+ + 2 L-Methionine + 2 5'-Deoxyadenosine + 2 Oxidized [2Fe-2S] ferredoxin (R12424, EC 2.8.1.8). Catalysed by lipoyl synthase: LH22_16925.

Reaction sequence 59:
Step 1: GMP <=> Guanosine. GMP + H2O <=> Guanosine + Orthophosphate (R01227, EC 3.1.3.5, 3.1.3.-). Catalysed by 5'-nucleotidase: LH22_16755; 5'/3'-nucleotidase: surE; 5'-nucleotidase / UDP-sugar diphosphatase: ushA; GMP/IMP 5'-nucleotidase: LH22_03830.
Step 2: Guanosine <=> Guanine. Guanosine + Orthophosphate <=> Guanine + alpha-D-Ribose 1-phosphate (R02147, EC 2.4.2.1). Catalysed by purine-nucleoside phosphorylase: deoD; purine-nucleoside/S-methyl-5'-thioadenosine phosphorylase / adenosine deaminase: LH22_05010, LH22_07335; purine/pyrimidine-nucleoside phosphorylase: LH22_17820.
Step 3: Guanine <=> Xanthine. Guanine + H2O <=> Xanthine + Ammonia (R01676, EC 3.5.4.3). Catalysed by guanine deaminase: LH22_12665.
Step 4: Xanthine <=> Urate. Reaction R02103 (LH22_12670, LH22_12675), as in step 7 of reaction sequence 31.

Reaction sequence 60:
Step 1: 5-(2-Hydroxyethyl)-4-methylthiazole <=> 4-Methyl-5-(2-phosphooxyethyl)thiazole. ATP + 5-(2-Hydroxyethyl)-4-methylthiazole <=> ADP + 4-Methyl-5-(2-phosphooxyethyl)thiazole (R04448, EC 2.7.1.50). Catalysed by hydroxyethylthiazole kinase: LH22_09420.
Step 2: New starting compound: 4-Amino-5-hydroxymethyl-2-methylpyrimidine <=> 4-Amino-2-methyl-5-(phosphooxymethyl)pyrimidine. ATP + 4-Amino-5-hydroxymethyl-2-methylpyrimidine <=> ADP + 4-Amino-2-methyl-5-(phosphooxymethyl)pyrimidine (R03471, EC 2.7.1.49). Catalysed by hydroxymethylpyrimidine/phosphomethylpyrimidine kinase: LH22_09425.
Step 3: 4-Amino-2-methyl-5-(phosphooxymethyl)pyrimidine <=> 4-Amino-5-hydroxymethyl-2-methylpyrimidine diphosphate. ATP + 4-Amino-2-methyl-5-(phosphooxymethyl)pyrimidine <=> ADP + 4-Amino-5-hydroxymethyl-2-methylpyrimidine diphosphate (R04509, EC 2.7.4.7). Catalysed by hydroxymethylpyrimidine/phosphomethylpyrimidine kinase: LH22_09425.
Step 4: 4-Amino-5-hydroxymethyl-2-methylpyrimidine diphosphate + 4-Methyl-5-(2-phosphooxyethyl)thiazole <=> Thiamin monophosphate. 4-Amino-5-hydroxymethyl-2-methylpyrimidine diphosphate + 4-Methyl-5-(2-phosphooxyethyl)thiazole <=> Diphosphate + Thiamin monophosphate (R03223, EC 2.5.1.3). Catalysed by thiamine-phosphate pyrophosphorylase: LH22_01135.

Reaction sequence 61:
Step 1: D-Glucose 1-phosphate <=> dTDP-glucose. Reaction R02328 (LH22_01535, LH22_06305, LH22_09675), as in step 1 of reaction sequence 56.
Step 2: dTDP-glucose <=> dTDP-4-oxo-6-deoxy-D-glucose. Reaction R06513 (LH22_01540, LH22_06295, LH22_09680), as in step 2 of reaction sequence 56.
Step 3: dTDP-4-oxo-6-deoxy-D-glucose <=> dTDP-4-amino-4,6-dideoxy-D-galactose. dTDP-4-amino-4,6-dideoxy-D-galactose + 2-Oxoglutarate <=> dTDP-4-oxo-6-deoxy-D-glucose + L-Glutamate (R04438, EC 2.6.1.59). Catalysed by dTDP-4-amino-4,6-dideoxygalactose transaminase: LH22_01525.
Step 4: dTDP-4-amino-4,6-dideoxy-D-galactose <=> dTDP-4-acetamido-4,6-dideoxy-alpha-D-galactose. Acetyl-CoA + dTDP-4-amino-4,6-dideoxy-D-galactose <=> CoA + dTDP-4-acetamido-4,6-dideoxy-alpha-D-galactose (R10142, EC 2.3.1.210). Catalysed by dTDP-4-amino-4,6-dideoxy-D-galactose acyltransferase: LH22_01530.

Reaction sequence 62:
Step 1: 3-Phospho-D-glycerate <=> 3-Phosphonooxypyruvate. 3-Phospho-D-glycerate + NAD+ <=> 3-Phosphonooxypyruvate + NADH + H+ (R01513, EC 1.1.1.95). Catalysed by D-3-phosphoglycerate dehydrogenase / 2-oxoglutarate reductase: LH22_06405, LH22_18710.
Step 2: 3-Phosphonooxypyruvate <=> O-Phospho-L-serine. O-Phospho-L-serine + 2-Oxoglutarate <=> 3-Phosphonooxypyruvate + L-Glutamate (R04173, EC 2.6.1.52). Catalysed by phosphoserine aminotransferase: LH22_15580.
Step 3: O-Phospho-L-serine <=> L-Serine. O-Phospho-L-serine + H2O <=> L-Serine + Orthophosphate (R00582, EC 3.1.3.3). Catalysed by phosphoserine phosphatase: serB (LH22_19285).

Reaction sequence 63:
Step 1: Chorismate <=> Prephenate (R01715, EC 5.4.99.5). Catalysed by chorismate mutase / prephenate dehydratase: pheA (LH22_07315); chorismate mutase / prephenate dehydrogenase: tyrA (LH22_07310).
Step 2: Prephenate <=> Phenylpyruvate. Prephenate <=> Phenylpyruvate + H2O + CO2 (R01373, EC 4.2.1.51, 4.2.1.91). Catalysed by cyclohexadienyl dehydratase: LH22_05445; chorismate mutase / prephenate dehydratase: pheA.
Step 3: Phenylpyruvate <=> L-Phenylalanine. L-Phenylalanine + 2-Oxoglutarate <=> Phenylpyruvate + L-Glutamate (R00694, EC 2.6.1.1, 2.6.1.57, 2.6.1.9). Catalysed by aspartate aminotransferase: LH22_00205; aspartate aminotransferase: LH22_15480; histidinol-phosphate aminotransferase: LH22_09785; aromatic-amino-acid transaminase: LH22_00655.

Reaction sequence 64:
Step 1: Chorismate <=> Prephenate. Reaction R01715 (pheA, tyrA), as in step 1 of reaction sequence 63.
Step 2: Prephenate <=> 3-(4-Hydroxyphenyl)pyruvate. Prephenate + NAD+ <=> 3-(4-Hydroxyphenyl)pyruvate + CO2 + NADH + H+ (R01728, EC 1.3.1.12). Catalysed by chorismate mutase / prephenate dehydrogenase: tyrA.
Step 3: 3-(4-Hydroxyphenyl)pyruvate <=> L-Tyrosine. L-Tyrosine + 2-Oxoglutarate <=> 3-(4-Hydroxyphenyl)pyruvate + L-Glutamate (R00734, EC 2.6.1.1, 2.6.1.57, 2.6.1.9). Catalysed by aspartate aminotransferase: LH22_00205; aspartate aminotransferase: LH22_15480; histidinol-phosphate aminotransferase: LH22_09785; aromatic-amino-acid transaminase: LH22_00655.

Reaction sequence 65:
Step 1: L-Glutamate <=> L-Glutamyl 5-phosphate. ATP + L-Glutamate <=> ADP + L-Glutamyl 5-phosphate (R00239, EC 2.7.2.11). Catalysed by glutamate 5-kinase: LH22_18065.
Step 2: L-Glutamyl 5-phosphate <=> L-Glutamate 5-semialdehyde. L-Glutamate 5-semialdehyde + Orthophosphate + NADP+ <=> L-Glutamyl 5-phosphate + NADPH + H+ (R03313, EC 1.2.1.41). Catalysed by glutamate-5-semialdehyde dehydrogenase: LH22_18060.
Step 3: L-Glutamate 5-semialdehyde <=> (S)-1-Pyrroline-5-carboxylate. L-Glutamate 5-semialdehyde <=> (S)-1-Pyrroline-5-carboxylate + H2O (R03314). Non-enzymatic.
Step 4: (S)-1-Pyrroline-5-carboxylate <=> L-Proline. L-Proline + NADP+ <=> (S)-1-Pyrroline-5-carboxylate + NADPH + H+ (R01251, EC 1.5.1.2). Catalysed by pyrroline-5-carboxylate reductase: LH22_17865.

Reaction sequence 66:
Step 1: Nitrate <=> Nitrite. Nitrite + Acceptor + H2O <=> Nitrate + Reduced acceptor (R00798, EC 1.7.99.-). Catalysed by assimilatory nitrate reductase catalytic subunit: LH22_11080; nitrate reductase (cytochrome): LH22_08210; nitrate reductase (cytochrome), electron transfer subunit: napB (LH22_08215).
Step 2: Nitrite <=> Ammonia. Ammonia + 3 NAD+ + 2 H2O <=> Nitrite + 3 NADH + 3 H+ (R00787, EC 1.7.1.15, 1.7.1.4). Catalysed by nitrite reductase [NAD(P)H]: LH22_11075; nitrite reductase (NADH) large subunit: LH22_03925; nitrite reductase (NADH) small subunit: nirD (LH22_03920). Alternatively: Ammonia + 3 NADP+ + 2 H2O <=> Nitrite + 3 NADPH + 3 H+ (R00789, EC 1.7.1.4). Catalysed by nitrite reductase [NAD(P)H]: LH22_11075.

Reaction sequence 67:
Step 1: Phosphatidate <=> CDP-diacylglycerol. CTP + Phosphatidate <=> Diphosphate + CDP-diacylglycerol (R01799, EC 2.7.7.41). Catalysed by phosphatidate cytidylyltransferase: cdsA (LH22_18465).
Step 2: CDP-diacylglycerol <=> Phosphatidylserine. CDP-diacylglycerol + L-Serine <=> CMP + Phosphatidylserine (R01800, EC 2.7.8.8). Catalysed by CDP-diacylglycerol---serine O-phosphatidyltransferase: pssA (LH22_07380).
Step 3: Phosphatidylserine <=> Phosphatidylethanolamine. Phosphatidylserine <=> Phosphatidylethanolamine + CO2 (R02055, EC 4.1.1.65). Catalysed by phosphatidylserine decarboxylase: LH22_04530.

Reaction sequence 68:
Step 1: Carbamoyl phosphate + L-Ornithine <=> L-Citrulline. Carbamoyl phosphate + L-Ornithine <=> Orthophosphate + L-Citrulline (R01398, EC 2.1.3.3). Catalysed by ornithine carbamoyltransferase: LH22_19595.
Step 2: L-Citrulline + L-Aspartate <=> N-(L-Arginino)succinate. ATP + L-Citrulline + L-Aspartate <=> AMP + Diphosphate + N-(L-Arginino)succinate (R01954, EC 6.3.4.5). Catalysed by argininosuccinate synthase: LH22_03040.
Step 3: N-(L-Arginino)succinate <=> L-Arginine + Fumarate. N-(L-Arginino)succinate <=> Fumarate + L-Arginine (R01086, EC 4.3.2.1). Catalysed by argininosuccinate lyase: LH22_03045, LH22_16125.

Reaction sequence 69:
Step 1: L-Serine <=> O-Acetyl-L-serine. L-Serine + Acetyl-CoA <=> O-Acetyl-L-serine + CoA (R00586, EC 2.3.1.30). Catalysed by serine O-acetyltransferase: cysE (LH22_02880).
Step 2: O-Acetyl-L-serine + Hydrogen sulfide <=> L-Cysteine. O-Acetyl-L-serine + Hydrogen sulfide <=> L-Cysteine + Acetate (R00897, EC 2.5.1.47). Catalysed by cysteine synthase: LH22_08385.

Reaction sequence 70 (genes listed for only part of it):
Step 1: Dimethylallyl diphosphate + Isopentenyl diphosphate <=> Geranyl diphosphate. Dimethylallyl diphosphate + Isopentenyl diphosphate <=> Diphosphate + Geranyl diphosphate (R01658, EC 2.5.1.1). Catalysed by farnesyl diphosphate synthase: LH22_17655.
Step 2: Geranyl diphosphate + Isopentenyl diphosphate <=> trans,trans-Farnesyl diphosphate. Geranyl diphosphate + Isopentenyl diphosphate <=> Diphosphate + trans,trans-Farnesyl diphosphate (R02003, EC 2.5.1.10). Catalysed by farnesyl diphosphate synthase: LH22_17655.
Step 3: trans,trans-Farnesyl diphosphate + Isopentenyl diphosphate <=> Geranylgeranyl diphosphate. Reaction R02061. No gene is listed for this step.

Reaction sequence 71:
Step 1: L-Glutamate <=> gamma-L-Glutamyl-L-cysteine. ATP + L-Glutamate + L-Cysteine <=> ADP + Orthophosphate + gamma-L-Glutamyl-L-cysteine (R00894, EC 6.3.2.2). Catalysed by glutamate---cysteine ligase: LH22_07255.
Step 2: gamma-L-Glutamyl-L-cysteine <=> Glutathione. ATP + gamma-L-Glutamyl-L-cysteine + Glycine <=> ADP + Orthophosphate + Glutathione (R00497, EC 6.3.2.3). Catalysed by glutathione synthase: LH22_06160.

Reaction sequence 72:
Step 1: Acetyl-CoA <=> Acetyl phosphate. Acetyl-CoA + Orthophosphate <=> CoA + Acetyl phosphate (R00230, EC 2.3.1.8). Catalysed by phosphate acetyltransferase: LH22_08890.
Step 2: Acetyl phosphate <=> Acetate. ATP + Acetate <=> ADP + Acetyl phosphate (R00315, EC 2.7.2.1). Catalysed by acetate kinase: LH22_08895.

Reaction sequence 73:
Step 1: Starch <=> D-Glucose 1-phosphate. Starch + Orthophosphate <=> Amylose + D-Glucose 1-phosphate (R02111, EC 2.4.1.1). Catalysed by glycogen phosphorylase: LH22_00955, LH22_03760; 4-alpha-glucanotransferase: malQ (LH22_03765); glycogen debranching enzyme: LH22_00970.
Step 2: D-Glucose 1-phosphate <=> D-Glucose 6-phosphate (R08639, EC 5.4.2.2). Catalysed by phosphoglucomutase: LH22_16695.

Reaction sequence 74:
Step 1: L-Proline <=> (S)-1-Pyrroline-5-carboxylate. L-Proline + Quinone <=> (S)-1-Pyrroline-5-carboxylate + Hydroquinone (R01253, EC 1.5.5.2). Catalysed by RHH-type transcriptional regulator, proline utilization regulon repressor / proline dehydrogenase / delta 1-pyrroline-5-carboxylate dehydrogenase: putA (LH22_10820).
Step 2: (S)-1-Pyrroline-5-carboxylate <=> L-Glutamate 5-semialdehyde. L-Glutamate 5-semialdehyde <=> (S)-1-Pyrroline-5-carboxylate + H2O (R03314). Non-enzymatic.
Step 3: L-Glutamate 5-semialdehyde <=> L-Glutamate. L-Glutamate 5-semialdehyde + NADP+ + H2O <=> L-Glutamate + NADPH + H+ (R13148, EC 1.2.1.88). Catalysed by RHH-type transcriptional regulator, proline utilization regulon repressor / proline dehydrogenase / delta 1-pyrroline-5-carboxylate dehydrogenase: putA.

Reaction sequence 75:
Step 1: UDP-glucose <=> UDP-glucuronate. UDP-glucose + H2O + 2 NAD+ <=> UDP-glucuronate + 2 NADH + 2 H+ (R00286, EC 1.1.1.22). Catalysed by UDPglucose 6-dehydrogenase: LH22_06275, LH22_11700.
Step 2: UDP-glucuronate <=> UDP-D-galacturonate (R01385, EC 5.1.3.6). Catalysed by UDP-glucuronate 4-epimerase: LH22_11705.

Reaction sequence 76:
Step 1: UDP-N-acetyl-alpha-D-glucosamine <=> UDP-N-acetyl-D-mannosamine (R00420, EC 5.1.3.14). Catalysed by UDP-N-acetylglucosamine 2-epimerase (non-hydrolysing): LH22_01550.
Step 2: UDP-N-acetyl-D-mannosamine <=> UDP-N-acetyl-D-mannosaminouronate. UDP-N-acetyl-D-mannosamine + 2 NAD+ + H2O <=> UDP-N-acetyl-D-mannosaminouronate + 2 NADH + 2 H+ (R03317, EC 1.1.1.336). Catalysed by UDP-N-acetyl-D-mannosaminuronic acid dehydrogenase: wecC (LH22_01545).

Reaction sequence 77 (genes listed for only part of it):
Step 1: Acetyl-CoA <=> Pyruvate. Reaction R01196 (LH22_12305), as in the alternative to steps 1-3 of reaction sequence 55. Alternatively: Reaction R10866 (LH22_12305), as in the alternative to steps 1-3 of reaction sequence 55.
Step 2: Pyruvate <=> Phosphoenolpyruvate. ATP + Pyruvate + H2O <=> AMP + Phosphoenolpyruvate + Orthophosphate (R00199, EC 2.7.9.2). Catalysed by pyruvate, water dikinase: LH22_13915.
Step 3: Phosphoenolpyruvate <=> Oxaloacetate. Orthophosphate + Oxaloacetate <=> H2O + Phosphoenolpyruvate + CO2 (R00345, EC 4.1.1.31). Catalysed by phosphoenolpyruvate carboxylase: LH22_03020.
Step 4: Oxaloacetate <=> (S)-Malate. Reaction R00342 (LH22_04520), as in step 10 of reaction sequence 4.
Step 5: (S)-Malate <=> Fumarate. Reaction R01082 (LH22_14420, fumC), as in step 9 of reaction sequence 4.
Step 6: Fumarate <=> Succinate. Reaction R02164 (sdhA, sdhB, LH22_16625, sdhD), as in step 8 of reaction sequence 4. Alternatively: Succinate + NAD+ <=> Fumarate + NADH + H+ (R00402, EC 1.3.1.6). Catalysed by fumarate reductase (NADH): LH22_14410.
Step 7: Succinate <=> Succinyl-CoA. Reaction R00405 (LH22_16590, sucC), as in step 7 of reaction sequence 4.
Step 8: Succinyl-CoA <=> 2-Oxoglutarate. Reaction R01197. No gene is listed for this step.
Step 9: 2-Oxoglutarate <=> Isocitrate. Reaction R00267 (LH22_14600), as in step 3 of reaction sequence 4.
Step 10: Isocitrate <=> cis-Aconitate. Reaction R01900 (LH22_18735, LH22_11905), as in step 2 of reaction sequence 4.
Step 11: cis-Aconitate <=> Citrate. Reaction R01325 (LH22_18735, LH22_11905), as in step 2 of reaction sequence 4.
Step 12: Citrate <=> (3S)-Citryl-CoA. Reaction R01322. No gene is listed for this step.
Step 13: (3S)-Citryl-CoA <=> Oxaloacetate + Acetyl-CoA. Reaction R00354. No gene is listed for this step.

Reaction sequence 78 (genes listed for only part of it):
Step 1: CO2 + D-Ribulose 1,5-bisphosphate <=> 3-Phospho-D-glycerate. Reaction R00024. No gene is listed for this step.
Step 2: 3-Phospho-D-glycerate <=> 3-Phospho-D-glyceroyl phosphate. Reaction R01512 (LH22_06355), as in step 7 of reaction sequence 11.
Step 3: 3-Phospho-D-glyceroyl phosphate <=> D-Glyceraldehyde 3-phosphate. Reaction R01061 (LH22_10880, LH22_11610), as in step 6 of reaction sequence 11.
Step 4: D-Glyceraldehyde 3-phosphate <=> Glycerone phosphate. Reaction R01015 (LH22_02925), as in step 5 of reaction sequence 11.
Step 5: D-Glyceraldehyde 3-phosphate + Glycerone phosphate <=> D-Fructose 1,6-bisphosphate. Reaction R01068 (LH22_05455, LH22_05460, LH22_06360, LH22_10430, LH22_13315, LH22_09430), as in step 4 of reaction sequence 11.
Step 6: D-Fructose 1,6-bisphosphate <=> D-Fructose 6-phosphate. Reaction R00762 (LH22_02945, LH22_04775), as in step 8 of reaction sequence 20.
Step 7: D-Fructose 6-phosphate + D-Glyceraldehyde 3-phosphate <=> D-Erythrose 4-phosphate + D-Xylulose 5-phosphate. Reaction R01067 (LH22_00700, LH22_00705, LH22_06345, LH22_08280, LH22_13045, LH22_14495, LH22_14500), as in step 8 of reaction sequence 6.
Step 8: D-Erythrose 4-phosphate + Glycerone phosphate <=> Sedoheptulose 1,7-bisphosphate. Sedoheptulose 1,7-bisphosphate <=> Glycerone phosphate + D-Erythrose 4-phosphate (R01829, EC 4.1.2.13). Catalysed by fructose-bisphosphate aldolase, class II: LH22_05455, LH22_05460, LH22_06360, LH22_10430, LH22_13315; fructose-bisphosphate aldolase, class I: LH22_09430.

This pathway is Metabolic pathways - Pantoea rwandensis.
KEGG pathway kln01100
